1206745.3 (emmamglass/PATHGENN): Monoterpenoid biosynthesis
Organism: Helicobacter cinaedi CCUG 18818 = ATCC BAA-847
3 reactions and 1 gene.
The model file names no subsystems; reactions are grouped by the subsystem or pathway that their identifiers have in BiGG, VMH, KEGG or MetaCyc, so a group may be only a fragment of its pathway.

1. (-)-Limonene,NADPH:oxygen oxidoreductase (6-hydroxylating), EC 1.14.13.48
   Limonene + NADPH + O2 + H+ => (-)-trans-Carveol + H2O + NADP  (cytosol)
   Genes: ag:AAC25032

2. Carveol Dehydrogenase, EC 1.1.1.243
   NADP + (-)-trans-Carveol <=> Carvol + NADPH + H+  (cytosol)
   Genes: ag:AAC25032

3. (-)-Limonene,NADPH:oxygen oxidoreductase (7-hydroxylating), EC 1.14.13.49
   NADPH + O2 + H+ + Limonene => Perillyl alcohol + H2O + NADP  (cytosol)
   Genes: ag:AAC25032